output_orthofinder_from_UTI89 (PaulineGHG/aucomana), a genome-scale metabolic model of an organism or community that the file does not name: subsystems with one or two reactions (part 3 of 6)

1. formate dehydrogenase (menaquinone)
   a menaquinone [cytosol] + 2 H+ [cytosol] + formate [extracellular] → a menaquinol [cytosol] + CO2 [extracellular] + H+ [extracellular]
   Genes: (ECIAI1_1479) or (ECIAI1_1477) or (ECIAI1_4097) or (ECIAI1_1480) or (ECIAI1_4096)
2. NrfA, cytochrome C552, subunit of nitrite reductase complex
   nitrite + 6 a reduced [NrfB protein] + 8 H+ → 6 an oxidized [NrfB protein] + ammonium + 2 H2O  (extracellular)
   Genes: ECIAI1_4304
Subsystem: formate to nitrite electron transfer

1. formate dehydrogenase (menaquinone)
   a menaquinone [cytosol] + 2 H+ [cytosol] + formate [extracellular] → a menaquinol [cytosol] + CO2 [extracellular] + H+ [extracellular]
   Genes: (ECIAI1_1479) or (ECIAI1_1477) or (ECIAI1_4097) or (ECIAI1_1480) or (ECIAI1_4096)
Subsystem: formate to trimethylamine N-oxide electron transfer

1. formate dehydrogenase (menaquinone)
   a menaquinone [cytosol] + 2 H+ [cytosol] + formate [extracellular] → a menaquinol [cytosol] + CO2 [extracellular] + H+ [extracellular]
   Genes: (ECIAI1_1479) or (ECIAI1_1477) or (ECIAI1_4097) or (ECIAI1_1480) or (ECIAI1_4096)
2. cytochrome c protein, subunit of nitrate reductase, periplasmic
   nitrate [cytosol] + 2 H+ [cytosol] + a menaquinol [cytosol] → nitrite [cytosol] + H2O [cytosol] + a menaquinone [cytosol] + 2 H+ [extracellular]
   Genes: (ECIAI1_2288) or (ECIAI1_1469) or (ECIAI1_1471) or (ECIAI1_2290) or (ECIAI1_1248) or (ECIAI1_1250) or (ECIAI1_2289) or (ECIAI1_1249) or (ECIAI1_1247) or (ECIAI1_1468) or (ECIAI1_2286) or (ECIAI1_2285) or (ECIAI1_2284) or (ECIAI1_1470)
Subsystem: nitrate reduction III (dissimilatory)

1. putative ferredoxin-like protein YdhY
   H2O + 2 an oxidized ferredoxin [iron-sulfur] cluster + a formylmethanofuran ⇌ 2 a reduced ferredoxin [iron-sulfur] cluster + a methanofuran + CO2 + H+  (cytosol)
   Genes: ECIAI1_1725
Subsystem: methanogenesis from H2 and CO2

1. putative ferredoxin-like protein YdhY
   H2O + 2 an oxidized ferredoxin [iron-sulfur] cluster + a formylmethanofuran ⇌ 2 a reduced ferredoxin [iron-sulfur] cluster + a methanofuran + CO2 + H+  (cytosol)
   Genes: ECIAI1_1725
Subsystem: methyl-coenzyme M oxidation to CO2

1. geranyltranstransferase
   geranyl diphosphate + isopentenyl diphosphate → (2E,6E)-farnesyl diphosphate + diphosphate  (cytosol)
   Genes: ECIAI1_0421
Subsystem: stellatic acid biosynthesis

1. geranyltranstransferase
   geranyl diphosphate + isopentenyl diphosphate → (2E,6E)-farnesyl diphosphate + diphosphate  (cytosol)
   Genes: ECIAI1_0421
Subsystem: methyl phomopsenoate biosynthesis

1. geranyltranstransferase
   geranyl diphosphate + isopentenyl diphosphate → (2E,6E)-farnesyl diphosphate + diphosphate  (cytosol)
   Genes: ECIAI1_0421
2. isopentenyl-diphosphate delta-isomerase
   isopentenyl diphosphate ⇌ prenyl diphosphate  (cytosol)
   Genes: ECIAI1_3008
Subsystem: trans, trans-farnesyl diphosphate biosynthesis

1. geranyltranstransferase
   geranyl diphosphate + isopentenyl diphosphate → (2E,6E)-farnesyl diphosphate + diphosphate  (cytosol)
   Genes: ECIAI1_0421
2. isopentenyl-diphosphate delta-isomerase
   isopentenyl diphosphate ⇌ prenyl diphosphate  (cytosol)
   Genes: ECIAI1_3008
Subsystem: bisabolene biosynthesis (engineered)

1. geranyltranstransferase
   geranyl diphosphate + isopentenyl diphosphate → (2E,6E)-farnesyl diphosphate + diphosphate  (cytosol)
   Genes: ECIAI1_0421
2. isopentenyl-diphosphate delta-isomerase
   isopentenyl diphosphate ⇌ prenyl diphosphate  (cytosol)
   Genes: ECIAI1_3008
Subsystem: all-trans-farnesol biosynthesis

1. hypothetical protein
   β-D-fructofuranose + ATP → H+ + β-D-fructofuranose 6-phosphate + ADP  (cytosol)
   Genes: (ECIAI1_2427) or (ECIAI1_2427)
2. mannitol-1-phosphate 5-dehydrogenase
   D-mannitol 1-phosphate + NAD+ ⇌ H+ + β-D-fructofuranose 6-phosphate + NADH  (cytosol)
   Genes: ECIAI1_3770
Subsystem: mannitol cycle

1. hypothetical protein
   β-D-fructofuranose + ATP → H+ + β-D-fructofuranose 6-phosphate + ADP  (cytosol)
   Genes: (ECIAI1_2427) or (ECIAI1_2427)
2. D-sorbitol 2-dehydrogenase
   D-sorbitol + NAD+ ⇌ keto-D-fructose + NADH + H+  (cytosol)
   Genes: (ECIAI1_2598) or (ECIAI1_1837) or (ECIAI1_1839)
Subsystem: D-sorbitol degradation I

1. hypothetical protein
   β-D-fructofuranose + ATP → H+ + β-D-fructofuranose 6-phosphate + ADP  (cytosol)
   Genes: (ECIAI1_2427) or (ECIAI1_2427)
Subsystem: sucrose degradation I (sucrose phosphotransferase)

1. hypothetical protein
   β-D-fructofuranose + ATP → H+ + β-D-fructofuranose 6-phosphate + ADP  (cytosol)
   Genes: (ECIAI1_2427) or (ECIAI1_2427)
Subsystem: sucrose degradation VII (sucrose 3-dehydrogenase)

1. hypothetical aldolase class II protein YgbL
   L-fuculose 1-phosphate → glycerone phosphate + (S)-lactaldehyde  (cytosol)
   Genes: (ECIAI1_2910) or (ECIAI1_2833)
2. aldehyde dehydrogenase A
   (S)-lactaldehyde + H2O + NAD+ → (S)-lactate + NADH + 2 H+  (cytosol)
   Genes: ECIAI1_1410
Subsystem: lactate biosynthesis (archaea)

1. 4-aminobutyrate aminotransferase
   4-aminobutanoate + 2-oxoglutarate ⇌ succinate semialdehyde + L-glutamate  (cytosol)
   Genes: ECIAI1_2758
Subsystem: nicotine degradation I (pyridine pathway)

1. 4-aminobutyrate aminotransferase
   4-aminobutanoate + 2-oxoglutarate ⇌ succinate semialdehyde + L-glutamate  (cytosol)
   Genes: ECIAI1_2758
Subsystem: 4-aminobutanoate degradation I

1. 4-aminobutyrate aminotransferase
   4-aminobutanoate + 2-oxoglutarate ⇌ succinate semialdehyde + L-glutamate  (cytosol)
   Genes: ECIAI1_2758
Subsystem: 4-aminobutanoate degradation II

1. 4-aminobutyrate aminotransferase
   4-aminobutanoate + 2-oxoglutarate ⇌ succinate semialdehyde + L-glutamate  (cytosol)
   Genes: ECIAI1_2758
2. hypothetical protein YdiF
   butanoyl-CoA + acetate ⇌ butanoate + acetyl-CoA  (cytosol)
   Genes: (ECIAI1_1491) or (ECIAI1_1747) or (ECIAI1_1490)
Subsystem: 4-aminobutanoate degradation V

1. 4-aminobutyrate aminotransferase
   4-aminobutanoate + 2-oxoglutarate ⇌ succinate semialdehyde + L-glutamate  (cytosol)
   Genes: ECIAI1_2758
2. [NADP+] succinate-semialdehyde dehydrogenase
   succinate semialdehyde + NAD(P)+ + H2O → NAD(P)H + succinate + 2 H+  (cytosol)
   Genes: ECIAI1_2757
Subsystem: 4-aminobutanoate degradation III

1. putative D-galactarate dehydratase
   galactarate → 5-dehydro-4-deoxy-D-glucarate + H2O  (cytosol)
   Genes: ECIAI1_3276
Subsystem: D-galactarate degradation II

1. putative galactokinase
   α-D-galactopyranose + ATP ⇌ H+ + α-D-galactose 1-phosphate + ADP  (cytosol)
   Genes: (ECIAI1_2120) or (ECIAI1_0725)
2. UDP-galactose-4-epimerase
   UDP-α-D-glucose ⇌ UDP-α-D-galactose  (cytosol)
   Genes: ECIAI1_2117 and ECIAI1_0727 and ECIAI1_2111
Subsystem: D-galactose detoxification

1. uronate isomerase
   aldehydo-D-galacturonate ⇌ D-tagaturonate  (cytosol)
   Genes: ECIAI1_3238
2. putative lipoprotein YbhC precursor
   a methyl-esterified homogalacturonan + H2O → a homogalacturonan + methanol + H+  (cytosol)
   Genes: ECIAI1_0742
Subsystem: pectin degradation II

1. 5,10-methylene-tetrahydrofolate dehydrogenase; 5,10-methylene-tetrahydrofolate cyclohydrolase
   a 5,10-methenyltetrahydrofolate + H2O ⇌ an N10-formyltetrahydrofolate + H+  (cytosol)
   Genes: ECIAI1_0531
2. phosphoribosylglycinamide formyltransferase
   an N10-formyltetrahydrofolate + N1-(5-phospho-β-D-ribosyl)glycinamide ⇌ a tetrahydrofolate + N2-formyl-N1-(5-phospho-β-D-ribosyl)glycinamide + H+  (cytosol)
   Genes: (ECIAI1_2552) or (ECIAI1_4220)
Subsystem: tetrahydrofolate salvage from 5,10-methenyltetrahydrofolate

1. subunit of GDP-mannose 4,6-dehydratase
   GDP-α-D-mannose → GDP-4-dehydro-α-D-rhamnose + H2O  (cytosol)
   Genes: ECIAI1_2128
Subsystem: GDP-N-formyl-alpha-D-perosamine biosynthesis

1. subunit of GDP-mannose 4,6-dehydratase
   GDP-α-D-mannose → GDP-4-dehydro-α-D-rhamnose + H2O  (cytosol)
   Genes: ECIAI1_2128
Subsystem: GDP-D-perosamine biosynthesis

1. subunit of GDP-mannose 4,6-dehydratase
   GDP-α-D-mannose → GDP-4-dehydro-α-D-rhamnose + H2O  (cytosol)
   Genes: ECIAI1_2128
Subsystem: PWY-8225

1. subunit of GDP-mannose 4,6-dehydratase
   GDP-α-D-mannose → GDP-4-dehydro-α-D-rhamnose + H2O  (cytosol)
   Genes: ECIAI1_2128
Subsystem: GDP-6-deoxy-D-talose biosynthesis

1. subunit of GDP-mannose 4,6-dehydratase
   GDP-α-D-mannose → GDP-4-dehydro-α-D-rhamnose + H2O  (cytosol)
   Genes: ECIAI1_2128
Subsystem: GDP-D-rhamnose biosynthesis

1. subunit of GDP-mannose 4,6-dehydratase
   GDP-α-D-mannose → GDP-4-dehydro-α-D-rhamnose + H2O  (cytosol)
   Genes: ECIAI1_2128
Subsystem: GDP-mycosamine biosynthesis

1. subunit of GDP-mannose 4,6-dehydratase
   GDP-α-D-mannose → GDP-4-dehydro-α-D-rhamnose + H2O  (cytosol)
   Genes: ECIAI1_2128
Subsystem: GDP-L-colitose biosynthesis

1. glycerate kinase 2
   D-glycerate + ATP → H+ + 2-phospho-D-glycerate + ADP  (cytosol)
   Genes: (ECIAI1_3272) or (ECIAI1_0516)
Subsystem: 2-O-alpha-mannosyl-D-glycerate degradation

1. undecaprenyl-phosphate alpha-N-acetylglucosaminyl transferase
   UDP-N-acetyl-α-D-glucosamine + di-trans,octa-cis-undecaprenyl phosphate → α-D-GlcNAc-PP-Und + UMP  (cytosol)
   Genes: ECIAI1_3971
2. UDP-N-acetylglucosamine 2-epimerase
   UDP-N-acetyl-α-D-glucosamine ⇌ UDP-N-acetyl-α-D-mannosamine  (cytosol)
   Genes: ECIAI1_3973
Subsystem: poly(glycerol phosphate) wall teichoic acid biosynthesis

1. undecaprenyl-phosphate alpha-N-acetylglucosaminyl transferase
   UDP-N-acetyl-α-D-glucosamine + di-trans,octa-cis-undecaprenyl phosphate → α-D-GlcNAc-PP-Und + UMP  (cytosol)
   Genes: ECIAI1_3971
Subsystem: Salmonella enterica serotype O:6,7 O antigen biosynthesis

1. undecaprenyl-phosphate alpha-N-acetylglucosaminyl transferase
   UDP-N-acetyl-α-D-glucosamine + di-trans,octa-cis-undecaprenyl phosphate → α-D-GlcNAc-PP-Und + UMP  (cytosol)
   Genes: ECIAI1_3971
2. UDP-N-acetylglucosamine 2-epimerase
   UDP-N-acetyl-α-D-glucosamine ⇌ UDP-N-acetyl-α-D-mannosamine  (cytosol)
   Genes: ECIAI1_3973
Subsystem: poly(ribitol phosphate) wall teichoic acid biosynthesis I (B. subtilis)

1. undecaprenyl-phosphate alpha-N-acetylglucosaminyl transferase
   UDP-N-acetyl-α-D-glucosamine + di-trans,octa-cis-undecaprenyl phosphate → α-D-GlcNAc-PP-Und + UMP  (cytosol)
   Genes: ECIAI1_3971
Subsystem: Escherichia coli serotype O:183/Shigella boydii serotype O:10 O antigen biosynthesis

1. undecaprenyl-phosphate alpha-N-acetylglucosaminyl transferase
   UDP-N-acetyl-α-D-glucosamine + di-trans,octa-cis-undecaprenyl phosphate → α-D-GlcNAc-PP-Und + UMP  (cytosol)
   Genes: ECIAI1_3971
Subsystem: Escherichia coli serotype O:77/Salmonella enterica serotype O:6,14 O antigen biosynthesis

1. undecaprenyl-phosphate alpha-N-acetylglucosaminyl transferase
   UDP-N-acetyl-α-D-glucosamine + di-trans,octa-cis-undecaprenyl phosphate → α-D-GlcNAc-PP-Und + UMP  (cytosol)
   Genes: ECIAI1_3971
Subsystem: Escherichia coli serotype O:107 O antigen biosynthesis

1. undecaprenyl-phosphate alpha-N-acetylglucosaminyl transferase
   UDP-N-acetyl-α-D-glucosamine + di-trans,octa-cis-undecaprenyl phosphate → α-D-GlcNAc-PP-Und + UMP  (cytosol)
   Genes: ECIAI1_3971
2. UDP-N-acetylglucosamine 2-epimerase
   UDP-N-acetyl-α-D-glucosamine ⇌ UDP-N-acetyl-α-D-mannosamine  (cytosol)
   Genes: ECIAI1_3973
Subsystem: Salmonella enterica serotype O:54 O antigen biosynthesis

1. undecaprenyl-phosphate alpha-N-acetylglucosaminyl transferase
   UDP-N-acetyl-α-D-glucosamine + di-trans,octa-cis-undecaprenyl phosphate → α-D-GlcNAc-PP-Und + UMP  (cytosol)
   Genes: ECIAI1_3971
Subsystem: Escherichia coli serotype O:55/Salmonella enterica serotype O:50 O antigen biosynthesis

1. undecaprenyl-phosphate alpha-N-acetylglucosaminyl transferase
   UDP-N-acetyl-α-D-glucosamine + di-trans,octa-cis-undecaprenyl phosphate → α-D-GlcNAc-PP-Und + UMP  (cytosol)
   Genes: ECIAI1_3971
Subsystem: Escherichia coli serotype O:111/Salmonella enterica serotype O:35 O antigen biosynthesis

1. undecaprenyl-phosphate alpha-N-acetylglucosaminyl transferase
   UDP-N-acetyl-α-D-glucosamine + di-trans,octa-cis-undecaprenyl phosphate → α-D-GlcNAc-PP-Und + UMP  (cytosol)
   Genes: ECIAI1_3971
Subsystem: Escherichia coli serotype O:117 O antigen biosynthesis

1. undecaprenyl-phosphate alpha-N-acetylglucosaminyl transferase
   UDP-N-acetyl-α-D-glucosamine + di-trans,octa-cis-undecaprenyl phosphate → α-D-GlcNAc-PP-Und + UMP  (cytosol)
   Genes: ECIAI1_3971
Subsystem: Escherichia coli serotype O:177 O antigen biosynthesis

1. undecaprenyl-phosphate alpha-N-acetylglucosaminyl transferase
   UDP-N-acetyl-α-D-glucosamine + di-trans,octa-cis-undecaprenyl phosphate → α-D-GlcNAc-PP-Und + UMP  (cytosol)
   Genes: ECIAI1_3971
Subsystem: Escherichia coli serotype O:86 O antigen biosynthesis

1. undecaprenyl-phosphate alpha-N-acetylglucosaminyl transferase
   UDP-N-acetyl-α-D-glucosamine + di-trans,octa-cis-undecaprenyl phosphate → α-D-GlcNAc-PP-Und + UMP  (cytosol)
   Genes: ECIAI1_3971
2. UDP-N-acetylglucosamine 2-epimerase
   UDP-N-acetyl-α-D-glucosamine ⇌ UDP-N-acetyl-α-D-mannosamine  (cytosol)
   Genes: ECIAI1_3973
Subsystem: poly(ribitol phosphate) wall teichoic acid biosynthesis II (S. aureus)

1. undecaprenyl-phosphate alpha-N-acetylglucosaminyl transferase
   UDP-N-acetyl-α-D-glucosamine + di-trans,octa-cis-undecaprenyl phosphate → α-D-GlcNAc-PP-Und + UMP  (cytosol)
   Genes: ECIAI1_3971
Subsystem: Escherichia coli serotype O:127 O antigen biosynthesis

1. undecaprenyl-phosphate alpha-N-acetylglucosaminyl transferase
   UDP-N-acetyl-α-D-glucosamine + di-trans,octa-cis-undecaprenyl phosphate → α-D-GlcNAc-PP-Und + UMP  (cytosol)
   Genes: ECIAI1_3971
Subsystem: Salmonella enterica serotype O:18 O antigen biosynthesis

1. undecaprenyl-phosphate alpha-N-acetylglucosaminyl transferase
   UDP-N-acetyl-α-D-glucosamine + di-trans,octa-cis-undecaprenyl phosphate → α-D-GlcNAc-PP-Und + UMP  (cytosol)
   Genes: ECIAI1_3971
Subsystem: Escherichia coli serotype O:15 O antigen biosynthesis

1. undecaprenyl-phosphate alpha-N-acetylglucosaminyl transferase
   UDP-N-acetyl-α-D-glucosamine + di-trans,octa-cis-undecaprenyl phosphate → α-D-GlcNAc-PP-Und + UMP  (cytosol)
   Genes: ECIAI1_3971
Subsystem: Escherichia coli serotype O:169 O antigen biosynthesis

1. undecaprenyl-phosphate alpha-N-acetylglucosaminyl transferase
   UDP-N-acetyl-α-D-glucosamine + di-trans,octa-cis-undecaprenyl phosphate → α-D-GlcNAc-PP-Und + UMP  (cytosol)
   Genes: ECIAI1_3971
2. UDP-N-acetylglucosamine 2-epimerase
   UDP-N-acetyl-α-D-glucosamine ⇌ UDP-N-acetyl-α-D-mannosamine  (cytosol)
   Genes: ECIAI1_3973
Subsystem: poly(3-O-beta-D-glucopyranosyl-N-acetylgalactosamine 1-phosphate) wall teichoic acid biosynthesis

1. undecaprenyl-phosphate alpha-N-acetylglucosaminyl transferase
   UDP-N-acetyl-α-D-glucosamine + di-trans,octa-cis-undecaprenyl phosphate → α-D-GlcNAc-PP-Und + UMP  (cytosol)
   Genes: ECIAI1_3971
Subsystem: Escherichia coli serotype O:149/Shigella boydii serotype O1 O antigen biosynthesis

1. undecaprenyl-phosphate alpha-N-acetylglucosaminyl transferase
   UDP-N-acetyl-α-D-glucosamine + di-trans,octa-cis-undecaprenyl phosphate → α-D-GlcNAc-PP-Und + UMP  (cytosol)
   Genes: ECIAI1_3971
Subsystem: Escherichia coli serotype O:9a O antigen biosynthesis

1. undecaprenyl-phosphate alpha-N-acetylglucosaminyl transferase
   UDP-N-acetyl-α-D-glucosamine + di-trans,octa-cis-undecaprenyl phosphate → α-D-GlcNAc-PP-Und + UMP  (cytosol)
   Genes: ECIAI1_3971
Subsystem: Escherichia coli serotype O:21/Salmonella enterica serotype O:38 O antigen biosynthesis

1. undecaprenyl-phosphate alpha-N-acetylglucosaminyl transferase
   UDP-N-acetyl-α-D-glucosamine + di-trans,octa-cis-undecaprenyl phosphate → α-D-GlcNAc-PP-Und + UMP  (cytosol)
   Genes: ECIAI1_3971
Subsystem: Escherichia coli serotype O:51/Salmonella enterica serotype O:57 O antigen biosynthesis

1. undecaprenyl-phosphate alpha-N-acetylglucosaminyl transferase
   UDP-N-acetyl-α-D-glucosamine + di-trans,octa-cis-undecaprenyl phosphate → α-D-GlcNAc-PP-Und + UMP  (cytosol)
   Genes: ECIAI1_3971
Subsystem: Escherichia coli serotype O:8 O antigen biosynthesis

1. undecaprenyl-phosphate alpha-N-acetylglucosaminyl transferase
   UDP-N-acetyl-α-D-glucosamine + di-trans,octa-cis-undecaprenyl phosphate → α-D-GlcNAc-PP-Und + UMP  (cytosol)
   Genes: ECIAI1_3971
Subsystem: Escherichia coli serotype O:56 O antigen biosynthesis

1. undecaprenyl-phosphate alpha-N-acetylglucosaminyl transferase
   UDP-N-acetyl-α-D-glucosamine + di-trans,octa-cis-undecaprenyl phosphate → α-D-GlcNAc-PP-Und + UMP  (cytosol)
   Genes: ECIAI1_3971
Subsystem: Escherichia coli serotype O:128 O antigen biosynthesis

1. undecaprenyl-phosphate alpha-N-acetylglucosaminyl transferase
   UDP-N-acetyl-α-D-glucosamine + di-trans,octa-cis-undecaprenyl phosphate → α-D-GlcNAc-PP-Und + UMP  (cytosol)
   Genes: ECIAI1_3971
Subsystem: Escherichia coli serotype O:152 O antigen biosynthesis

1. undecaprenyl-phosphate alpha-N-acetylglucosaminyl transferase
   UDP-N-acetyl-α-D-glucosamine + di-trans,octa-cis-undecaprenyl phosphate → α-D-GlcNAc-PP-Und + UMP  (cytosol)
   Genes: ECIAI1_3971
Subsystem: Escherichia coli serotype O:157/Salmonella enterica serotype O:30 O antigen biosynthesis

1. undecaprenyl-phosphate alpha-N-acetylglucosaminyl transferase
   UDP-N-acetyl-α-D-glucosamine + di-trans,octa-cis-undecaprenyl phosphate → α-D-GlcNAc-PP-Und + UMP  (cytosol)
   Genes: ECIAI1_3971
Subsystem: Escherichia coli serotype O:50 O antigen biosynthesis

1. undecaprenyl-phosphate alpha-N-acetylglucosaminyl transferase
   UDP-N-acetyl-α-D-glucosamine + di-trans,octa-cis-undecaprenyl phosphate → α-D-GlcNAc-PP-Und + UMP  (cytosol)
   Genes: ECIAI1_3971
Subsystem: Escherichia coli serotype O:49 O antigen biosynthesis

1. undecaprenyl-phosphate alpha-N-acetylglucosaminyl transferase
   UDP-N-acetyl-α-D-glucosamine + di-trans,octa-cis-undecaprenyl phosphate → α-D-GlcNAc-PP-Und + UMP  (cytosol)
   Genes: ECIAI1_3971
Subsystem: Salmonella enterica serotype O:13 O antigen biosynthesis

1. undecaprenyl-phosphate alpha-N-acetylglucosaminyl transferase
   UDP-N-acetyl-α-D-glucosamine + di-trans,octa-cis-undecaprenyl phosphate → α-D-GlcNAc-PP-Und + UMP  (cytosol)
   Genes: ECIAI1_3971
Subsystem: Escherichia coli serotype O:7 O antigen biosynthesis

1. undecaprenyl-phosphate alpha-N-acetylglucosaminyl transferase
   UDP-N-acetyl-α-D-glucosamine + di-trans,octa-cis-undecaprenyl phosphate → α-D-GlcNAc-PP-Und + UMP  (cytosol)
   Genes: ECIAI1_3971
2. UDP-N-acetylglucosamine 2-epimerase
   UDP-N-acetyl-α-D-glucosamine ⇌ UDP-N-acetyl-α-D-mannosamine  (cytosol)
   Genes: ECIAI1_3973
Subsystem: Escherichia coli serotype O:1B/Salmonella enterica serotype O:42 O antigen biosynthesis

1. undecaprenyl-phosphate alpha-N-acetylglucosaminyl transferase
   UDP-N-acetyl-α-D-glucosamine + di-trans,octa-cis-undecaprenyl phosphate → α-D-GlcNAc-PP-Und + UMP  (cytosol)
   Genes: ECIAI1_3971
Subsystem: Shigella boydii serotype 6 O antigen biosynthesis

1. undecaprenyl-phosphate alpha-N-acetylglucosaminyl transferase
   UDP-N-acetyl-α-D-glucosamine + di-trans,octa-cis-undecaprenyl phosphate → α-D-GlcNAc-PP-Und + UMP  (cytosol)
   Genes: ECIAI1_3971
Subsystem: Escherichia coli serotype O:71/Salmonella enterica serotype O:28ac O antigen biosynthesis

1. undecaprenyl-phosphate alpha-N-acetylglucosaminyl transferase
   UDP-N-acetyl-α-D-glucosamine + di-trans,octa-cis-undecaprenyl phosphate → α-D-GlcNAc-PP-Und + UMP  (cytosol)
   Genes: ECIAI1_3971
Subsystem: Escherichia coli serotype O:52 O antigen biosynthesis

1. undecaprenyl-phosphate alpha-N-acetylglucosaminyl transferase
   UDP-N-acetyl-α-D-glucosamine + di-trans,octa-cis-undecaprenyl phosphate → α-D-GlcNAc-PP-Und + UMP  (cytosol)
   Genes: ECIAI1_3971
Subsystem: Escherichia coli serotype O:2 O antigen biosynthesis

1. undecaprenyl-phosphate alpha-N-acetylglucosaminyl transferase
   UDP-N-acetyl-α-D-glucosamine + di-trans,octa-cis-undecaprenyl phosphate → α-D-GlcNAc-PP-Und + UMP  (cytosol)
   Genes: ECIAI1_3971
Subsystem: Escherichia coli serotype O:104 O antigen biosynthesis

1. undecaprenyl-phosphate alpha-N-acetylglucosaminyl transferase
   UDP-N-acetyl-α-D-glucosamine + di-trans,octa-cis-undecaprenyl phosphate → α-D-GlcNAc-PP-Und + UMP  (cytosol)
   Genes: ECIAI1_3971
Subsystem: Escherichia coli serotype O:9 O antigen biosynthesis

1. undecaprenyl-phosphate alpha-N-acetylglucosaminyl transferase
   UDP-N-acetyl-α-D-glucosamine + di-trans,octa-cis-undecaprenyl phosphate → α-D-GlcNAc-PP-Und + UMP  (cytosol)
   Genes: ECIAI1_3971
Subsystem: Salmonella enterica serotype O:39 O antigen biosynthesis

1. undecaprenyl-phosphate alpha-N-acetylglucosaminyl transferase
   UDP-N-acetyl-α-D-glucosamine + di-trans,octa-cis-undecaprenyl phosphate → α-D-GlcNAc-PP-Und + UMP  (cytosol)
   Genes: ECIAI1_3971
2. UDP-N-acetylglucosamine 2-epimerase
   UDP-N-acetyl-α-D-glucosamine ⇌ UDP-N-acetyl-α-D-mannosamine  (cytosol)
   Genes: ECIAI1_3973
Subsystem: Escherichia coli serotype O:85/Salmonella enterica serotype O:17 O antigen biosynthesis

1. glucose-6-phosphate dehydrogenase
   D-glucopyranose 6-phosphate + NADP+ → 6-phospho D-glucono-1,5-lactone + NADPH + H+  (cytosol)
   Genes: ECIAI1_1925
2. 6-phosphogluconate dehydrogenase, decarboxylating
   D-gluconate 6-phosphate + NADP+ → D-ribulose 5-phosphate + CO2 + NADPH  (cytosol)
   Genes: ECIAI1_2109
Subsystem: pentose phosphate pathway (oxidative branch) I

1. glucose-6-phosphate dehydrogenase
   D-glucopyranose 6-phosphate + NADP+ → 6-phospho D-glucono-1,5-lactone + NADPH + H+  (cytosol)
   Genes: ECIAI1_1925
Subsystem: superpathway of glycolysis and the Entner-Doudoroff pathway

1. putative UTP--glucose-1-phosphate uridylyltransferase
   α-D-glucopyranose 1-phosphate + H+ + UTP ⇌ UDP-α-D-glucose + diphosphate  (cytosol)
   Genes: (ECIAI1_2116) or (ECIAI1_1256)
2. phosphoglucomutase
   α-D-glucopyranose 1-phosphate ⇌ D-glucopyranose 6-phosphate  (cytosol)
   Genes: ECIAI1_0667
Subsystem: UDP-alpha-D-glucose biosynthesis I

1. glucarate dehydratase
   D-glucarate → H2O + 5-dehydro-4-deoxy-D-glucarate  (cytosol)
   Genes: (ECIAI1_2896) or (ECIAI1_2895)
Subsystem: D-glucarate degradation II

1. trehalose-6-phosphate hydrolase
   α,α-trehalose 6-phosphate + H2O → D-glucopyranose 6-phosphate + D-glucopyranose  (cytosol)
   Genes: ECIAI1_4471
2. putative NAGC-like transcriptional regulator
   D-glucopyranose + ATP → D-glucopyranose 6-phosphate + ADP + H+  (cytosol)
   Genes: (ECIAI1_1156) or (ECIAI1_1218) or (ECIAI1_2454) or (ECIAI1_3364) or (ECIAI1_0653) or (ECIAI1_1644)
Subsystem: trehalose degradation I (low osmolarity)

1. putative NAGC-like transcriptional regulator
   D-glucopyranose + ATP → D-glucopyranose 6-phosphate + ADP + H+  (cytosol)
   Genes: (ECIAI1_1156) or (ECIAI1_1218) or (ECIAI1_2454) or (ECIAI1_3364) or (ECIAI1_0653) or (ECIAI1_1644)
2. phosphoglucomutase
   α-D-glucopyranose 1-phosphate ⇌ D-glucopyranose 6-phosphate  (cytosol)
   Genes: ECIAI1_0667
Subsystem: trehalose degradation V

1. putative NAGC-like transcriptional regulator
   D-glucopyranose + ATP → D-glucopyranose 6-phosphate + ADP + H+  (cytosol)
   Genes: (ECIAI1_1156) or (ECIAI1_1218) or (ECIAI1_2454) or (ECIAI1_3364) or (ECIAI1_0653) or (ECIAI1_1644)
2. probable cytoplasmic trehalase
   α,α-trehalose + H2O → β-D-glucopyranose + α-D-glucopyranose  (cytosol)
   Genes: (ECIAI1_3669) or (ECIAI1_1216)
Subsystem: trehalose degradation II (cytosolic)

1. putative NAGC-like transcriptional regulator
   D-glucopyranose + ATP → D-glucopyranose 6-phosphate + ADP + H+  (cytosol)
   Genes: (ECIAI1_1156) or (ECIAI1_1218) or (ECIAI1_2454) or (ECIAI1_3364) or (ECIAI1_0653) or (ECIAI1_1644)
2. phosphoglucomutase
   α-D-glucopyranose 1-phosphate ⇌ D-glucopyranose 6-phosphate  (cytosol)
   Genes: ECIAI1_0667
Subsystem: GDP-glucose biosynthesis

1. thermosensitive gluconokinase
   ATP + D-gluconate → H+ + D-gluconate 6-phosphate + ADP  (cytosol)
   Genes: ECIAI1_3582
Subsystem: D-gluconate degradation

1. thermosensitive gluconokinase
   ATP + D-gluconate → H+ + D-gluconate 6-phosphate + ADP  (cytosol)
   Genes: ECIAI1_3582
Subsystem: L-idonate degradation

1. thermosensitive gluconokinase
   ATP + D-gluconate → H+ + D-gluconate 6-phosphate + ADP  (cytosol)
   Genes: ECIAI1_3582
Subsystem: sorbitol biosynthesis II

1. glucosamine-6-phosphate deaminase
   α-D-glucosamine 6-phosphate + H2O ⇌ β-D-fructofuranose 6-phosphate + ammonium  (cytosol)
   Genes: (ECIAI1_0656) or (ECIAI1_3898)
2. N-acetylglucosamine-6-phosphate deacetylase
   N-acetyl-D-glucosamine 6-phosphate + H2O → D-glucosamine 6-phosphate + acetate  (cytosol)
   Genes: (ECIAI1_0655) or (ECIAI1_3285)
Subsystem: chitin derivatives degradation

1. glucosamine-6-phosphate deaminase
   α-D-glucosamine 6-phosphate + H2O ⇌ β-D-fructofuranose 6-phosphate + ammonium  (cytosol)
   Genes: (ECIAI1_0656) or (ECIAI1_3898)
2. N-acetylglucosamine-6-phosphate deacetylase
   N-acetyl-D-glucosamine 6-phosphate + H2O → D-glucosamine 6-phosphate + acetate  (cytosol)
   Genes: (ECIAI1_0655) or (ECIAI1_3285)
Subsystem: N-acetylglucosamine degradation I

1. NADP-specific glutamate dehydrogenase
   NAD(P)+ + H2O + L-glutamate ⇌ NAD(P)H + 2-oxoglutarate + ammonium + H+  (cytosol)
   Genes: ECIAI1_1822
Subsystem: L-glutamate degradation X

1. NADP-specific glutamate dehydrogenase
   NAD(P)+ + H2O + L-glutamate ⇌ NAD(P)H + 2-oxoglutarate + ammonium + H+  (cytosol)
   Genes: ECIAI1_1822
Subsystem: L-glutamate biosynthesis II

1. hypothetical oxidoreductase YeiT
   H+ + L-glutamine + 2-oxoglutarate + NADPH → 2 L-glutamate + NADP+  (cytosol)
   Genes: (ECIAI1_3360) or (ECIAI1_3361) or (ECIAI1_3006) or (ECIAI1_2516) or (ECIAI1_2223)
Subsystem: L-glutamine degradation II

1. imidazole glycerol phosphate synthase holoenzyme
   L-glutamine + H2O → L-glutamate + ammonium  (cytosol)
   Genes: (ECIAI1_3360) or (ECIAI1_2516) or (ECIAI1_2095) or (ECIAI1_3361) or (ECIAI1_0033) or (ECIAI1_0651) or (ECIAI1_1536) or (ECIAI1_0034) or (ECIAI1_2559) or (ECIAI1_0488) or (ECIAI1_3006) or (ECIAI1_2093) or (ECIAI1_2888) or (ECIAI1_2223)
Subsystem: L-asparagine biosynthesis III (tRNA-dependent)

1. imidazole glycerol phosphate synthase holoenzyme
   L-glutamine + H2O → L-glutamate + ammonium  (cytosol)
   Genes: (ECIAI1_3360) or (ECIAI1_2516) or (ECIAI1_2095) or (ECIAI1_3361) or (ECIAI1_0033) or (ECIAI1_0651) or (ECIAI1_1536) or (ECIAI1_0034) or (ECIAI1_2559) or (ECIAI1_0488) or (ECIAI1_3006) or (ECIAI1_2093) or (ECIAI1_2888) or (ECIAI1_2223)
Subsystem: L-glutamine degradation I

1. imidazole glycerol phosphate synthase holoenzyme
   L-glutamine + H2O → L-glutamate + ammonium  (cytosol)
   Genes: (ECIAI1_3360) or (ECIAI1_2516) or (ECIAI1_2095) or (ECIAI1_3361) or (ECIAI1_0033) or (ECIAI1_0651) or (ECIAI1_1536) or (ECIAI1_0034) or (ECIAI1_2559) or (ECIAI1_0488) or (ECIAI1_3006) or (ECIAI1_2093) or (ECIAI1_2888) or (ECIAI1_2223)
Subsystem: glutaminyl-tRNAgln biosynthesis via transamidation

1. imidazole glycerol phosphate synthase holoenzyme
   L-glutamine + H2O → L-glutamate + ammonium  (cytosol)
   Genes: (ECIAI1_3360) or (ECIAI1_2516) or (ECIAI1_2095) or (ECIAI1_3361) or (ECIAI1_0033) or (ECIAI1_0651) or (ECIAI1_1536) or (ECIAI1_0034) or (ECIAI1_2559) or (ECIAI1_0488) or (ECIAI1_3006) or (ECIAI1_2093) or (ECIAI1_2888) or (ECIAI1_2223)
2. NADP-specific glutamate dehydrogenase
   NADP+ + L-glutamate + H2O ⇌ H+ + ammonium + 2-oxoglutarate + NADPH  (cytosol)
   Genes: (ECIAI1_3360) or (ECIAI1_3361) or (ECIAI1_1822) or (ECIAI1_3006) or (ECIAI1_2516) or (ECIAI1_2223)
Subsystem: L-glutamate biosynthesis I

1. glutamine synthetase
   ammonium + L-glutamate + ATP → H+ + L-glutamine + ADP + phosphate  (cytosol)
   Genes: ECIAI1_4069
Subsystem: L-glutamine biosynthesis I

1. glutamine synthetase
   ammonium + L-glutamate + ATP → H+ + L-glutamine + ADP + phosphate  (cytosol)
   Genes: ECIAI1_4069
Subsystem: ammonia assimilation cycle I

1. glutamine synthetase
   ammonium + L-glutamate + ATP → H+ + L-glutamine + ADP + phosphate  (cytosol)
   Genes: ECIAI1_4069
Subsystem: ammonia assimilation cycle II

1. vitamin B12 transport
   2 glutathione + hydrogen peroxide → glutathione disulfide + 2 H2O  (cytosol)
   Genes: ECIAI1_1766
2. glutathione reductase
   glutathione disulfide + NADPH + H+ → 2 glutathione + NADP+  (cytosol)
   Genes: ECIAI1_3645
Subsystem: glutathione-peroxide redox reactions

1. gamma-glutamate-cysteine ligase
   L-glutamate + ATP + L-cysteine → γ-L-glutamyl-L-cysteine + ADP + phosphate + H+  (cytosol)
   Genes: ECIAI1_2783
2. glutathione synthetase
   ATP + glycine + γ-L-glutamyl-L-cysteine → glutathione + ADP + phosphate + H+  (cytosol)
   Genes: ECIAI1_3080
Subsystem: glutathione biosynthesis

1. gamma-glutamate-cysteine ligase
   L-glutamate + ATP + L-cysteine → γ-L-glutamyl-L-cysteine + ADP + phosphate + H+  (cytosol)
   Genes: ECIAI1_2783
Subsystem: homoglutathione biosynthesis

1. gamma-glutamate-cysteine ligase
   L-glutamate + ATP + L-cysteine → γ-L-glutamyl-L-cysteine + ADP + phosphate + H+  (cytosol)
   Genes: ECIAI1_2783
Subsystem: ergothioneine biosynthesis I (bacteria)

1. glutamate decarboxylase alpha
   H+ + L-glutamate → CO2 + 4-aminobutanoate  (cytosol)
   Genes: (ECIAI1_1503 and ECIAI1_3667) or (ECIAI1_1503 and ECIAI1_3667)
Subsystem: L-glutamate degradation IX (via 4-aminobutanoate)

1. NADP-specific glutamate dehydrogenase
   NADP+ + L-glutamate + H2O ⇌ H+ + ammonium + 2-oxoglutarate + NADPH  (cytosol)
   Genes: (ECIAI1_3360) or (ECIAI1_3361) or (ECIAI1_1822) or (ECIAI1_3006) or (ECIAI1_2516) or (ECIAI1_2223)
Subsystem: L-glutamate biosynthesis III

1. glycerol dehydrogenase CgrD
   glycerol + NAD+ ⇌ H+ + dihydroxyacetone + NADH  (cytosol)
   Genes: (ECIAI1_4154) or (ECIAI1_4154)
2. putative DHA kinase PgdK
   dihydroxyacetone + ATP → H+ + glycerone phosphate + ADP  (cytosol)
   Genes: ECIAI1_1219
Subsystem: glycerol degradation II

1. glycerol dehydrogenase CgrD
   glycerol + NAD+ ⇌ H+ + dihydroxyacetone + NADH  (cytosol)
   Genes: (ECIAI1_4154) or (ECIAI1_4154)
Subsystem: glycerol degradation V

1. glycerol kinase
   glycerol + ATP ⇌ H+ + sn-glycerol 3-phosphate + ADP  (cytosol)
   Genes: ECIAI1_4131
2. anaerobic glycerol-3-phosphate dehydrogenase
   an electron-transfer quinone + sn-glycerol 3-phosphate → an electron-transfer quinol + glycerone phosphate  (cytosol)
   Genes: (ECIAI1_2321) or (ECIAI1_2319) or (ECIAI1_2320) or (ECIAI1_3569)
Subsystem: glycerol degradation I

1. lactaldehyde reductase
   ethylene glycol + NAD+ ⇌ glycolaldehyde + NADH + H+  (cytosol)
   Genes: ECIAI1_2909
Subsystem: ethylene glycol degradation

1. glycolate oxidase subunit D
   an oxidized unknown electron carrier + glycolate → a reduced unknown two electron carrier + glyoxylate  (cytosol)
   Genes: ECIAI1_3121
2. malate synthase G
   glyoxylate + acetyl-CoA + H2O → H+ + (S)-malate + coenzyme A  (cytosol)
   Genes: (ECIAI1_3117) or (ECIAI1_4234)
Subsystem: glycolate and glyoxylate degradation II

1. glycolate oxidase subunit D
   an oxidized unknown electron carrier + glycolate → a reduced unknown two electron carrier + glyoxylate  (cytosol)
   Genes: ECIAI1_3121
Subsystem: glycolate and glyoxylate degradation III

1. glycerophosphodiester phosphodiesterase, periplasmic
   a glycerophosphodiester + H2O → an alcohol + sn-glycerol 3-phosphate + H+  (cytosol)
   Genes: (ECIAI1_2317) or (ECIAI1_3593)
2. anaerobic glycerol-3-phosphate dehydrogenase
   an electron-transfer quinone + sn-glycerol 3-phosphate → an electron-transfer quinol + glycerone phosphate  (cytosol)
   Genes: (ECIAI1_2321) or (ECIAI1_2319) or (ECIAI1_2320) or (ECIAI1_3569)
Subsystem: glycerophosphodiester degradation

1. serine hydroxymethyltransferase
   L-serine + a tetrahydrofolate ⇌ a 5,10-methylenetetrahydrofolate + glycine + H2O  (cytosol)
   Genes: ECIAI1_2604
Subsystem: glycine biosynthesis I

1. serine hydroxymethyltransferase
   L-serine + a tetrahydrofolate ⇌ a 5,10-methylenetetrahydrofolate + glycine + H2O  (cytosol)
   Genes: ECIAI1_2604
2. L-serine dehydratase 1
   L-serine → H2O + 2-aminoprop-2-enoate  (cytosol)
   Genes: (ECIAI1_3261) or (ECIAI1_1883) or (ECIAI1_2907)
Subsystem: glycine betaine degradation I

1. serine hydroxymethyltransferase
   L-serine + a tetrahydrofolate ⇌ a 5,10-methylenetetrahydrofolate + glycine + H2O  (cytosol)
   Genes: ECIAI1_2604
Subsystem: glycine betaine degradation II (mammalian)

1. lactoylglutathione lyase
   (R)-S-lactoylglutathione ⇌ glutathione + methylglyoxal  (cytosol)
   Genes: (ECIAI1_1703) or (ECIAI1_0187)
2. probable hydroxyacylglutathione hydrolase
   (R)-S-lactoylglutathione + H2O → H+ + glutathione + (R)-lactate  (cytosol)
   Genes: (ECIAI1_0220) or (ECIAI1_0968)
Subsystem: methylglyoxal degradation I

1. glutathionylspermidine synthase
   spermidine + glutathione + ATP → H+ + glutathionylspermidine + ADP + phosphate  (cytosol)
   Genes: ECIAI1_3137
Subsystem: glutathionylspermidine biosynthesis

1. FolE subunit of GTP cyclohydrolase I
   GTP + H2O → H+ + formate + 7,8-dihydroneopterin 3'-triphosphate  (cytosol)
   Genes: (ECIAI1_2231) or (ECIAI1_2903)
2. 2-amino-4-hydroxy-6- hydroxymethyldihydropteridine pyrophosphokinase
   6-(hydroxymethyl)-7,8-dihydropterin + ATP → H+ + (7,8-dihydropterin-6-yl)methyl diphosphate + AMP  (cytosol)
   Genes: ECIAI1_0140
Subsystem: 6-hydroxymethyl-dihydropterin diphosphate biosynthesis IV (Plasmodium)

1. FolE subunit of GTP cyclohydrolase I
   GTP + H2O → H+ + formate + 7,8-dihydroneopterin 3'-triphosphate  (cytosol)
   Genes: (ECIAI1_2231) or (ECIAI1_2903)
2. D-erythro-7,8-dihydroneopterin triphosphate epimerase
   7,8-dihydroneopterin 3'-triphosphate ⇌ 7,8-dihydromonapterin triphosphate  (cytosol)
   Genes: ECIAI1_2379
Subsystem: tetrahydromonapterin biosynthesis

1. FolE subunit of GTP cyclohydrolase I
   GTP + H2O → H+ + formate + 7,8-dihydroneopterin 3'-triphosphate  (cytosol)
   Genes: (ECIAI1_2231) or (ECIAI1_2903)
Subsystem: preQ0 biosynthesis

1. inosine-guanosine kinase
   guanosine + ATP → H+ + GMP + ADP  (cytosol)
   Genes: ECIAI1_0480
Subsystem: guanine and guanosine salvage III

1. guanosine hydrolase
   guanosine + H2O → D-ribofuranose + guanine  (cytosol)
   Genes: (ECIAI1_0031) or (ECIAI1_2242)
2. hypoxanthine phosphoribosyltransferase
   guanine + 5-phospho-α-D-ribose 1-diphosphate → GMP + diphosphate  (cytosol)
   Genes: (ECIAI1_0277) or (ECIAI1_0123)
Subsystem: guanine and guanosine salvage II

1. purine nucleoside phosphorylase
   guanosine + phosphate ⇌ guanine + α-D-ribose-1-phosphate  (cytosol)
   Genes: ECIAI1_4607
2. hypoxanthine phosphoribosyltransferase
   guanine + 5-phospho-α-D-ribose 1-diphosphate → GMP + diphosphate  (cytosol)
   Genes: (ECIAI1_0277) or (ECIAI1_0123)
Subsystem: guanine and guanosine salvage